bin59.mdl (vicru93/Community-scale-metabolic-modelling-in-AD): Terpenoid backbone biosynthesis
Organism: an organism or community that the file does not name
11 reactions and 10 genes.
The model file names no subsystems; reactions are grouped by the subsystem or pathway that their identifiers have in BiGG, VMH, KEGG or MetaCyc, so a group may be only a fragment of its pathway.

1. dimethyallyl diphosphate:NADP+ oxidoreductase (rxn04996_c0), EC 1.17.1.2
   NADPH + H+ + 1-Hydroxy-2-methyl-2-butenyl 4-diphosphate → H2O + NADP + DMAPP  (cytosol)
   Genes: bin59.fa_assembly.RAST.CDS.439 and bin59.fa_assembly.RAST.CDS.439_mRNA

2. Dimethylallyl-diphosphate:isopentenyl-diphosphate (rxn01213_c0), EC 2.5.1.1
   Isopentenyldiphosphate + DMAPP → PPi + H+ + Geranyldiphosphate  (cytosol)

3. Geranyl-diphosphate:isopentenyl-diphosphate geranyltrans-transferase (rxn01466_c0), EC 2.5.1.10
   Isopentenyldiphosphate + Geranyldiphosphate → PPi + H+ + Farnesyldiphosphate  (cytosol)
   Genes: bin59.fa_assembly.RAST.CDS.1559 and bin59.fa_assembly.RAST.CDS.1559_mRNA

4. (2E,6E)-farnesyl-diphosphate:isopentenyl-diphosphate farnesyltranstransferase (adding 3 isopentenyl units) (rxn13477_c0), EC 2.5.1.83
   3 Isopentenyldiphosphate + Farnesyldiphosphate → 3 PPi + 3 H+ + all-trans-Hexaprenyl diphosphate  (cytosol)

5. 1-Deoxy-D-xylulose-5-phosphate isomeroreductase (rxn03958_c0), EC 1.1.1.267
   NADP + 2-C-methyl-D-erythritol4-phosphate ⇌ NADPH + H+ + 1-deoxy-D-xylulose5-phosphate  (cytosol)
   Genes: bin59.fa_assembly.RAST.CDS.337 and bin59.fa_assembly.RAST.CDS.337_mRNA

6. 1-hydroxy-2-methyl-2-(E)-butenyl 4-diphosphate reductase (dmpp) (rxn08352_c0), EC 1.17.1.2
   NADH + H+ + 1-Hydroxy-2-methyl-2-butenyl 4-diphosphate → H2O + NAD + DMAPP  (cytosol)
   Genes: (bin59.fa_assembly.RAST.CDS.439 and bin59.fa_assembly.RAST.CDS.439_mRNA) or bin59.fa_assembly.RAST.CDS.439

7. isopentenyl-diphosphate:NAD+ oxidoreductase (rxn08756_c0), EC 1.17.1.2
   NADH + H+ + 1-Hydroxy-2-methyl-2-butenyl 4-diphosphate → H2O + NAD + Isopentenyldiphosphate  (cytosol)
   Genes: bin59.fa_assembly.RAST.CDS.439 and bin59.fa_assembly.RAST.CDS.439_mRNA

8. isopentenyl-diphosphate:NAD(P)+ oxidoreductase (rxn04113_c0), EC 1.17.1.2
   NADPH + H+ + 1-Hydroxy-2-methyl-2-butenyl 4-diphosphate → H2O + NADP + Isopentenyldiphosphate  (cytosol)
   Genes: (bin59.fa_assembly.RAST.CDS.439 and bin59.fa_assembly.RAST.CDS.439_mRNA) or bin59.fa_assembly.RAST.CDS.439

9. CTP: 2-C-Methyl-D-erythritol 4-phosphate cytidylyltransferase (rxn03907_c0), EC 2.7.7.60
   CTP + 2-C-methyl-D-erythritol4-phosphate → PPi + 4--cytidine5-diphospho-2-C-methyl-D-erythritol  (cytosol)

10. ATP:4-(Cytidine 5'-diphospho)-2-C-methyl-D-erythritol 2-phosphotransferase (rxn03908_c0), EC 2.7.1.148
   ATP + 4--cytidine5-diphospho-2-C-methyl-D-erythritol → ADP + H+ + 2-phospho-4--cytidine5-diphospho-2-C-methyl-D-erythritol  (cytosol)
   Genes: bin59.fa_assembly.RAST.CDS.1037 and bin59.fa_assembly.RAST.CDS.1037_mRNA

11. 2-Phospho-4-(cytidine 5'-diphospho)-2-C-methyl-D-erythritol CMP-lyase (cyclizing) (rxn03910_c0), EC 4.6.1.12
   2-phospho-4--cytidine5-diphospho-2-C-methyl-D-erythritol ⇌ CMP + 2-C-methyl-D-erythritol2-4-cyclodiphosphate  (cytosol)
   Genes: bin59.fa_assembly.RAST.CDS.322_mRNA and bin59.fa_assembly.RAST.CDS.322